One subsystem of PR_BF_Cellulose (itsamit/BovineGut), a genome-scale metabolic model of an organism or community that the file does not name: 8 reactions and 8 genes.
The model file names no subsystems; reactions are grouped by the subsystem or pathway that their identifiers have in BiGG, VMH, KEGG or MetaCyc, so a group may be only a fragment of its pathway.

reaction | equation | compartment | EC | gene rule | PMID
L cysteinylglycine dipeptidase | H2O + Cys-Gly ⇌ Glycine + L-Cysteine | c0bf | 3.4.11.1, 3.4.11.2, 3.4.11.23 | fig|6666666.1032887.peg.2852 or fig|6666666.1032887.peg.2639 | -
glutathione gamma glutamylaminopeptidase | Cys-Gly + L-Glutamate → GSH + H2O | c0bf | 2.3.2.2, 3.4.19.13 | unknown gene | -
Glutathione:hydrogen-peroxide oxidoreductase | H2O2 + 2 GSH → 2 H2O + Oxidized glutathione | c0bf | 1.11.1.9 | fig|6666666.1032887.peg.3224 or fig|6666666.1032887.peg.3224 | -
Thiosulfate:thiol sulfurtransferase | 2 GSH + H2S2O3 ⇌ H+ + Sulfite + Oxidized glutathione + H2S | c0bf | 2.8.1.3 | fig|6666666.1032887.peg.3999 | -
L cysteinylglycine dipeptidase | Cys-Gly + H2O ⇌ Glycine + L-Cysteine | c0pr | 3.4.11.1, 3.4.11.2, 3.4.11.23 | fig|6666666.670881.peg.772 or fig|6666666.670881.peg.2206 | -
glutathione gamma glutamylaminopeptidase | L-Glutamate + Cys-Gly → GSH + H2O | c0pr | 2.3.2.2, 3.4.19.13 | unknown gene | -
Glutathione:hydrogen-peroxide oxidoreductase | H2O2 + 2 GSH → 2 H2O + Oxidized glutathione | c0pr | 1.11.1.9 | fig|6666666.670881.peg.2912 or fig|6666666.670881.peg.1416 or fig|6666666.670881.peg.1416 or fig|6666666.670881.peg.2912 | -
glutathione:NADP+ oxidoreductase | Oxidized glutathione + H+ + NADPH → NADP + 2 GSH | c0pr | 1.6.4.2, 1.8.1.7 | unknown gene | -

Subsystem: Glutathione metabolism